C3R12 (sirno/niche_expansion_data): Murein Biosynthesis
Organism: an organism or community that the file does not name
13 reactions and 8 genes.
The model file names no subsystems; reactions are grouped by the subsystem or pathway that their identifiers have in BiGG, VMH, KEGG or MetaCyc, so a group may be only a fragment of its pathway.

reaction | equation | compartment | EC | gene rule | PMID
N-Acetylneuraminate pyruvate-lyase | N-Acetyl-D-mannosamine + H2O + Phosphoenolpyruvate => N-Acetylneuraminate + Phosphate | cytosol | 2.5.1.56 | SEED_fig_6666666_304729_peg_1482 | -
Murein D,D-carboxypeptidase (murein5p3p) (periplasm) | H2O + Two linked disacharide pentapeptide and tripeptide murein units (uncrosslinked, middle of chain) => D-Alanine + Two linked disacharide tetrapeptide and tripeptide murein units (uncrosslinked, middle of chain) | periplasm | 3.4.16.4 | SEED_fig_6666666_304729_peg_345 or SEED_fig_6666666_304729_peg_3822 | -
Murein polymerizing transglycosylase | 2 Undecaprenyl-diphospho-N-acetylmuramoyl-(N-acetylglucosamine)-L-ala-D-glu-meso-2,6-diaminopimeloyl-D-ala-D-ala [cytosol] => 2 H+ [cytosol] + 2 Undecaprenyl diphosphate [cytosol] + Two linked disacharide pentapeptide murein units (uncrosslinked, middle of chain) [periplasm] | several | - | SEED_fig_6666666_304729_peg_2941 or SEED_fig_6666666_304729_peg_34 or SEED_fig_6666666_304729_peg_3852 or (SEED_fig_6666666_304729_peg_2941 and SEED_fig_6666666_304729_peg_34) or (SEED_fig_6666666_304729_peg_34 and SEED_fig_6666666_304729_peg_3852) | -
Murein crosslinking transpeptidase 1A:(A2pm->D-ala) (periplasm) | Two linked disacharide pentapeptide murein units (uncrosslinked, middle of chain) => D-Alanine + Two disacharide linked murein units, pentapeptide crosslinked tetrapeptide (A2pm->D-ala) (middle of chain) | periplasm | - | SEED_fig_6666666_304729_peg_106 or SEED_fig_6666666_304729_peg_2941 or SEED_fig_6666666_304729_peg_342 or SEED_fig_6666666_304729_peg_3852 | -
Murein D,D-carboxypeptidase (murein5px4p) (periplasm) | H2O + Two disacharide linked murein units, pentapeptide crosslinked tetrapeptide (A2pm->D-ala) (middle of chain) => D-Alanine + Two disacharide linked murein units, tetrapeptide corsslinked tetrapeptide (A2pm->D-ala) (middle of chain) | periplasm | 3.4.16.4 | SEED_fig_6666666_304729_peg_345 or SEED_fig_6666666_304729_peg_3822 | -
Murein L,D-carboxypeptidase (murein5px4p) (periplasm) | H2O + Two disacharide linked murein units, pentapeptide crosslinked tetrapeptide (A2pm->D-ala) (middle of chain) => D-Alanyl-D-alanine + Two disacharide linked murein units, tripeptide crosslinked tetrapeptide (A2pm->D-ala) (middle of chain) | periplasm | 3.4.17.13 | - | -
Murein crosslinking transpeptidase 1B:(A2pm->A2pm) (periplasm) | Two linked disacharide pentapeptide murein units (uncrosslinked, middle of chain) => D-Alanyl-D-alanine + Two disacharide linked murein units, pentapeptide corsslinked tripeptide (A2pm->A2pm) (middle of chain) | periplasm | - | SEED_fig_6666666_304729_peg_2941 or SEED_fig_6666666_304729_peg_3852 | -
Murein L,D-carboxypeptidase (murein5px3p) (periplasm) | H2O + Two disacharide linked murein units, pentapeptide corsslinked tripeptide (A2pm->A2pm) (middle of chain) => D-Alanyl-D-alanine + Two disacharide linked murein units, tripeptide crosslinked tripeptide (A2pm->A2pm) (middle of chain) | periplasm | 3.4.17.13 | - | -
Murein D,D-carboxypeptidase (murein5p5p) (periplasm) | H2O + Two linked disacharide pentapeptide murein units (uncrosslinked, middle of chain) => D-Alanine + Two linked disacharide pentapeptide and tetrapeptide murein units (uncrosslinked, middle of chain) | periplasm | 3.4.16.4 | SEED_fig_6666666_304729_peg_345 or SEED_fig_6666666_304729_peg_3822 | -
Murein D,D-carboxypeptidase (murein5p4p) (periplasm) | H2O + Two linked disacharide pentapeptide and tetrapeptide murein units (uncrosslinked, middle of chain) => D-Alanine + Two linked disacharide tetrapeptide murein units (uncrosslinked, middle of chain) | periplasm | 3.4.16.4 | SEED_fig_6666666_304729_peg_345 or SEED_fig_6666666_304729_peg_3822 | -
Murein polymerizing transglycosylase 2 (three linked units) | Undecaprenyl-diphospho-N-acetylmuramoyl-(N-acetylglucosamine)-L-ala-D-glu-meso-2,6-diaminopimeloyl-D-ala-D-ala [cytosol] + Two linked disacharide pentapeptide murein units (uncrosslinked, middle of chain) [periplasm] => H+ [cytosol] + Undecaprenyl diphosphate [cytosol] + Three linked disacharide pentapeptide murein units (uncrosslinked, middle of chain) [periplasm] | several | - | SEED_fig_6666666_304729_peg_2941 or SEED_fig_6666666_304729_peg_34 or SEED_fig_6666666_304729_peg_3852 or (SEED_fig_6666666_304729_peg_2941 and SEED_fig_6666666_304729_peg_34) or (SEED_fig_6666666_304729_peg_34 and SEED_fig_6666666_304729_peg_3852) | -
Murein crosslinking transpeptidase 1A:(A2pm->D-ala) (periplasm) | Three linked disacharide pentapeptide murein units (uncrosslinked, middle of chain) => 2 D-Alanine + Three disacharide linked murein units (pentapeptide crosslinked tetrapeptide (A2pm->D-ala) tetrapeptide corsslinked tetrapeptide (A2pm->D-ala)) (middle of chain) | periplasm | - | SEED_fig_6666666_304729_peg_106 or SEED_fig_6666666_304729_peg_2941 or SEED_fig_6666666_304729_peg_342 or SEED_fig_6666666_304729_peg_3852 | -
Murein D,D-carboxypeptidase (murein5px4px4p) (periplasm) | H2O + Three disacharide linked murein units (pentapeptide crosslinked tetrapeptide (A2pm->D-ala) tetrapeptide corsslinked tetrapeptide (A2pm->D-ala)) (middle of chain) => D-Alanine + Three disacharide linked murein units (tetrapeptide crosslinked tetrapeptide (A2pm->D-ala) & tetrapeptide corsslinked tetrapeptide (A2pm->D-ala)) (middle of chain) | periplasm | 3.4.16.4 | SEED_fig_6666666_304729_peg_345 or SEED_fig_6666666_304729_peg_3822 | -

Genes: SEED_fig_6666666_304729_peg_1482, SEED_fig_6666666_304729_peg_106, SEED_fig_6666666_304729_peg_2941, SEED_fig_6666666_304729_peg_342, SEED_fig_6666666_304729_peg_3852, SEED_fig_6666666_304729_peg_345, SEED_fig_6666666_304729_peg_3822, SEED_fig_6666666_304729_peg_34